Pathway: Biosynthesis of amino acids - Amylibacter sp. IMCC11727
KEGG pathway amyl01230
Organism: Amylibacter sp. IMCC11727 (Prokaryotes > Bacteria > Alphaproteobacteria > Amylibacter)
Derived from the reference map by orthology, which does not show that the pathway is active here.
Only part of this genome's gene assignments is listed here.
Class: Pathway map

[Valine/isoleucine biosynthesis, pyruvate => valine / 2-oxobutanoate => isoleucine (module M00019, complete in this genome)]
1) Pyruvate => (S)-2-Acetolactate. (S)-2-Acetolactate + CO2 <=> 2 Pyruvate (R00226, EC 2.2.1.6). Catalysed by acetolactate synthase I/III small subunit: ilvN (QBD29_09540).
2) (S)-2-Acetolactate <=> 3-Hydroxy-3-methyl-2-oxobutanoic acid (R05071, EC 1.1.1.86). Catalysed by ketol-acid reductoisomerase: ilvC (QBD29_11935).
3) 3-Hydroxy-3-methyl-2-oxobutanoic acid => (R)-2,3-Dihydroxy-3-methylbutanoate. (R)-2,3-Dihydroxy-3-methylbutanoate + NADP+ <=> 3-Hydroxy-3-methyl-2-oxobutanoic acid + NADPH + H+ (R04440, EC 1.1.1.86). Catalysed by ketol-acid reductoisomerase: ilvC.
Alternative to steps 2-3: (S)-2-Acetolactate => (R)-2,3-Dihydroxy-3-methylbutanoate. (R)-2,3-Dihydroxy-3-methylbutanoate + NADP+ <=> (S)-2-Acetolactate + NADPH + H+ (R04439, EC 1.1.1.86). Catalysed by ketol-acid reductoisomerase: ilvC.
4) (R)-2,3-Dihydroxy-3-methylbutanoate => 3-Methyl-2-oxobutanoic acid. (R)-2,3-Dihydroxy-3-methylbutanoate <=> 3-Methyl-2-oxobutanoic acid + H2O (R04441, EC 4.2.1.9). Catalysed by dihydroxy-acid dehydratase: ilvD (QBD29_14400).
5) 3-Methyl-2-oxobutanoic acid <=> L-Valine. L-Valine + 2-Oxoglutarate <=> 3-Methyl-2-oxobutanoic acid + L-Glutamate (R01214, EC 2.6.1.42). Catalysed by branched-chain amino acid aminotransferase: QBD29_04840.
6) New starting compound: 2-Oxobutanoate => (S)-2-Aceto-2-hydroxybutanoate. Pyruvate + 2-Oxobutanoate <=> (S)-2-Aceto-2-hydroxybutanoate + CO2 (R08648, EC 2.2.1.6). Catalysed by acetolactate synthase I/III small subunit: ilvN.
7) (S)-2-Aceto-2-hydroxybutanoate <=> (R)-3-Hydroxy-3-methyl-2-oxopentanoate (R05069, EC 1.1.1.86). Catalysed by ketol-acid reductoisomerase: ilvC.
8) (R)-3-Hydroxy-3-methyl-2-oxopentanoate => (R)-2,3-Dihydroxy-3-methylpentanoate. (R)-2,3-Dihydroxy-3-methylpentanoate + NADP+ <=> (R)-3-Hydroxy-3-methyl-2-oxopentanoate + NADPH + H+ (R05068, EC 1.1.1.86). Catalysed by ketol-acid reductoisomerase: ilvC.
9) (R)-2,3-Dihydroxy-3-methylpentanoate => (S)-3-Methyl-2-oxopentanoic acid. (R)-2,3-Dihydroxy-3-methylpentanoate <=> (S)-3-Methyl-2-oxopentanoic acid + H2O (R05070, EC 4.2.1.9). Catalysed by dihydroxy-acid dehydratase: ilvD.
10) (S)-3-Methyl-2-oxopentanoic acid <=> L-Isoleucine. L-Isoleucine + 2-Oxoglutarate <=> (S)-3-Methyl-2-oxopentanoic acid + L-Glutamate (R02199, EC 2.6.1.42). Catalysed by branched-chain amino acid aminotransferase: QBD29_04840.

[Glycolysis, core module involving three-carbon compounds (module M00002, complete in this genome)]
1) Glycerone phosphate <=> D-Glyceraldehyde 3-phosphate. D-Glyceraldehyde 3-phosphate <=> Glycerone phosphate (R01015, EC 5.3.1.1). Catalysed by triosephosphate isomerase (TIM): tpiA (QBD29_11190).
2) D-Glyceraldehyde 3-phosphate <=> 3-Phospho-D-glyceroyl phosphate. D-Glyceraldehyde 3-phosphate + Orthophosphate + NAD+ <=> 3-Phospho-D-glyceroyl phosphate + NADH + H+ (R01061, EC 1.2.1.12). Catalysed by glyceraldehyde 3-phosphate dehydrogenase (phosphorylating): QBD29_06530, gap (QBD29_10580), gap (QBD29_16175).
3) 3-Phospho-D-glyceroyl phosphate <=> 3-Phospho-D-glycerate. ATP + 3-Phospho-D-glycerate <=> ADP + 3-Phospho-D-glyceroyl phosphate (R01512, EC 2.7.2.3). Catalysed by phosphoglycerate kinase: QBD29_10585.
4) 3-Phospho-D-glycerate <=> 2-Phospho-D-glycerate. 2-Phospho-D-glycerate <=> 3-Phospho-D-glycerate (R01518, EC 5.4.2.12). Catalysed by 2,3-bisphosphoglycerate-independent phosphoglycerate mutase: gpmI (QBD29_00640).
5) 2-Phospho-D-glycerate <=> Phosphoenolpyruvate. 2-Phospho-D-glycerate <=> Phosphoenolpyruvate + H2O (R00658, EC 4.2.1.11). Catalysed by enolase 1/2/3: eno (QBD29_05140).
6) Phosphoenolpyruvate => Pyruvate. ATP + Pyruvate <=> ADP + Phosphoenolpyruvate (R00200, EC 2.7.1.40). Catalysed by pyruvate kinase: pyk (QBD29_16415).

[Shikimate pathway, phosphoenolpyruvate + erythrose-4P => chorismate (module M00022, complete in this genome)]
1) Phosphoenolpyruvate + D-Erythrose 4-phosphate => 2-Dehydro-3-deoxy-D-arabino-heptonate 7-phosphate. Phosphoenolpyruvate + D-Erythrose 4-phosphate + H2O <=> 2-Dehydro-3-deoxy-D-arabino-heptonate 7-phosphate + Orthophosphate (R01826, EC 2.5.1.54). Catalysed by 3-deoxy-7-phosphoheptulonate synthase: QBD29_05085.
2) 2-Dehydro-3-deoxy-D-arabino-heptonate 7-phosphate => 3-Dehydroquinate. 2-Dehydro-3-deoxy-D-arabino-heptonate 7-phosphate <=> 3-Dehydroquinate + Orthophosphate (R03083, EC 4.2.3.4). Catalysed by 3-dehydroquinate synthase: aroB (QBD29_09300).
3) 3-Dehydroquinate => 3-Dehydroshikimate. 3-Dehydroquinate <=> 3-Dehydroshikimate + H2O (R03084, EC 4.2.1.10). Catalysed by 3-dehydroquinate dehydratase II: aroQ (QBD29_10425).
4) 3-Dehydroshikimate => Shikimate. Reaction R02413.
5) Shikimate => Shikimate 3-phosphate. Reaction R02412.
6) Shikimate 3-phosphate => 5-O-(1-Carboxyvinyl)-3-phosphoshikimate. Phosphoenolpyruvate + Shikimate 3-phosphate <=> Orthophosphate + 5-O-(1-Carboxyvinyl)-3-phosphoshikimate (R03460, EC 2.5.1.19). Catalysed by 3-phosphoshikimate 1-carboxyvinyltransferase: aroA (QBD29_15735).
7) 5-O-(1-Carboxyvinyl)-3-phosphoshikimate => Chorismate. 5-O-(1-Carboxyvinyl)-3-phosphoshikimate <=> Chorismate + Orthophosphate (R01714, EC 4.2.3.5). Catalysed by chorismate synthase: aroC (QBD29_16630).

[Tryptophan biosynthesis, chorismate => tryptophan (module M00023, complete in this genome)]
1) Chorismate => Anthranilate. Chorismate + Ammonia <=> Anthranilate + Pyruvate + H2O (R00985, EC 4.1.3.27). Catalysed by anthranilate synthase component I: trpE (QBD29_10105); anthranilate synthase component II: QBD29_10115. Alternatively: Chorismate + L-Glutamine <=> Anthranilate + Pyruvate + L-Glutamate (R00986, EC 4.1.3.27). Catalysed by anthranilate synthase component I: trpE; anthranilate synthase component II: QBD29_10115.
2) Anthranilate => N-(5-Phospho-D-ribosyl)anthranilate. N-(5-Phospho-D-ribosyl)anthranilate + Diphosphate <=> Anthranilate + 5-Phospho-alpha-D-ribose 1-diphosphate (R01073, EC 2.4.2.18). Catalysed by anthranilate phosphoribosyltransferase: trpD (QBD29_10120).
3) N-(5-Phospho-D-ribosyl)anthranilate => 1-(2-Carboxyphenylamino)-1-deoxy-D-ribulose 5-phosphate. Reaction R03509.
4) 1-(2-Carboxyphenylamino)-1-deoxy-D-ribulose 5-phosphate => Indoleglycerol phosphate. 1-(2-Carboxyphenylamino)-1-deoxy-D-ribulose 5-phosphate <=> Indoleglycerol phosphate + CO2 + H2O (R03508, EC 4.1.1.48). Catalysed by indole-3-glycerol phosphate synthase: trpC (QBD29_10125).
5) Indoleglycerol phosphate => L-Tryptophan. L-Serine + Indoleglycerol phosphate <=> L-Tryptophan + D-Glyceraldehyde 3-phosphate + H2O (R02722, EC 4.2.1.20). Catalysed by tryptophan synthase alpha chain: trpA (QBD29_11020); tryptophan synthase beta chain: trpB (QBD29_15675).

[Ornithine biosynthesis, glutamate => ornithine (module M00028, complete in this genome)]
1) L-Glutamate => N-Acetyl-L-glutamate. Acetyl-CoA + L-Glutamate <=> CoA + N-Acetyl-L-glutamate (R00259, EC 2.3.1.1). Catalysed by glutamate N-acetyltransferase / amino-acid N-acetyltransferase: argJ (QBD29_00975).
2) N-Acetyl-L-glutamate => N-Acetyl-L-glutamate 5-phosphate. ATP + N-Acetyl-L-glutamate <=> ADP + N-Acetyl-L-glutamate 5-phosphate (R02649, EC 2.7.2.8). Catalysed by acetylglutamate kinase: argB (QBD29_03510).
3) N-Acetyl-L-glutamate 5-phosphate => N-Acetyl-L-glutamate 5-semialdehyde. N-Acetyl-L-glutamate 5-semialdehyde + Orthophosphate + NADP+ <=> N-Acetyl-L-glutamate 5-phosphate + NADPH + H+ (R03443, EC 1.2.1.38). Catalysed by N-acetyl-gamma-glutamyl-phosphate reductase: argC (QBD29_10205).
4) N-Acetyl-L-glutamate 5-semialdehyde => N-Acetylornithine. Reaction R02283.
5) N-Acetylornithine => L-Ornithine. N-Acetylornithine + H2O <=> Acetate + L-Ornithine (R00669, EC 3.5.1.16). Catalysed by acetylornithine deacetylase: argE (QBD29_04495), argE (QBD29_13695), argE (QBD29_14375). Alternatively: N-Acetylornithine + L-Glutamate <=> L-Ornithine + N-Acetyl-L-glutamate (R02282, EC 2.3.1.35). Catalysed by glutamate N-acetyltransferase / amino-acid N-acetyltransferase: argJ.

[Pentose phosphate pathway, non-oxidative phase, fructose-6P => ribose-5P (module M00007, complete in this genome)]
1) D-Fructose 6-phosphate + D-Glyceraldehyde 3-phosphate <=> D-Erythrose 4-phosphate + D-Xylulose 5-phosphate (R01067, EC 2.2.1.1). Catalysed by transketolase: tkt (QBD29_10575).
2) D-Erythrose 4-phosphate + D-Fructose 6-phosphate <=> Sedoheptulose 7-phosphate + D-Glyceraldehyde 3-phosphate. Sedoheptulose 7-phosphate + D-Glyceraldehyde 3-phosphate <=> D-Erythrose 4-phosphate + D-Fructose 6-phosphate (R08575, EC 2.2.1.2). Catalysed by transaldolase: fsa (QBD29_03745).
3) Sedoheptulose 7-phosphate + D-Glyceraldehyde 3-phosphate <=> D-Ribose 5-phosphate + D-Xylulose 5-phosphate (R01641, EC 2.2.1.1). Catalysed by transketolase: tkt.
4) D-Xylulose 5-phosphate <=> D-Ribulose 5-phosphate. D-Ribulose 5-phosphate <=> D-Xylulose 5-phosphate (R01529, EC 5.1.3.1). Catalysed by ribulose-phosphate 3-epimerase: rpe (QBD29_09590).
5) D-Ribulose 5-phosphate <=> D-Ribose 5-phosphate. D-Ribose 5-phosphate <=> D-Ribulose 5-phosphate (R01056, EC 5.3.1.6). Catalysed by ribose 5-phosphate isomerase A: rpiA (QBD29_10650).

[Lysine biosynthesis, succinyl-DAP pathway, aspartate => lysine (module M00016, complete in this genome)]
1) L-Aspartate => 4-Phospho-L-aspartate. Reaction R00480.
2) 4-Phospho-L-aspartate => L-Aspartate 4-semialdehyde. Reaction R02291.
3) L-Aspartate 4-semialdehyde => (2S,4S)-4-Hydroxy-2,3,4,5-tetrahydrodipicolinate. Reaction R10147.
4) (2S,4S)-4-Hydroxy-2,3,4,5-tetrahydrodipicolinate => 2,3,4,5-Tetrahydrodipicolinate. 2,3,4,5-Tetrahydrodipicolinate + NAD+ + H2O <=> (2S,4S)-4-Hydroxy-2,3,4,5-tetrahydrodipicolinate + NADH + H+ (R04198, EC 1.17.1.8). Catalysed by 4-hydroxy-tetrahydrodipicolinate reductase: dapB (QBD29_04035). Alternatively: 2,3,4,5-Tetrahydrodipicolinate + NADP+ + H2O <=> (2S,4S)-4-Hydroxy-2,3,4,5-tetrahydrodipicolinate + NADPH + H+ (R04199, EC 1.17.1.8). Catalysed by 4-hydroxy-tetrahydrodipicolinate reductase: dapB.
5) 2,3,4,5-Tetrahydrodipicolinate => N-Succinyl-2-L-amino-6-oxoheptanedioate. Succinyl-CoA + 2,3,4,5-Tetrahydrodipicolinate + H2O <=> CoA + N-Succinyl-2-L-amino-6-oxoheptanedioate (R04365, EC 2.3.1.117). Catalysed by 2,3,4,5-tetrahydropyridine-2,6-dicarboxylate N-succinyltransferase: dapD (QBD29_00480).
6) N-Succinyl-2-L-amino-6-oxoheptanedioate => N-Succinyl-LL-2,6-diaminoheptanedioate. Reaction R04475.
7) N-Succinyl-LL-2,6-diaminoheptanedioate => LL-2,6-Diaminoheptanedioate. Reaction R02734.
8) LL-2,6-Diaminoheptanedioate <=> meso-2,6-Diaminoheptanedioate (R02735, EC 5.1.1.7). Catalysed by diaminopimelate epimerase: dapF (QBD29_16720).
9) meso-2,6-Diaminoheptanedioate => L-Lysine. meso-2,6-Diaminoheptanedioate <=> L-Lysine + CO2 (R00451, EC 4.1.1.20). Catalysed by diaminopimelate decarboxylase: lysA (QBD29_16210).

[Arginine biosynthesis, ornithine => arginine (module M00844, complete in this genome)]
1) Carbamoyl phosphate + L-Ornithine => L-Citrulline. Carbamoyl phosphate + L-Ornithine <=> Orthophosphate + L-Citrulline (R01398, EC 2.1.3.3). Catalysed by ornithine carbamoyltransferase: argF (QBD29_13405).
2) L-Citrulline + L-Aspartate => N-(L-Arginino)succinate. ATP + L-Citrulline + L-Aspartate <=> AMP + Diphosphate + N-(L-Arginino)succinate (R01954, EC 6.3.4.5). Catalysed by argininosuccinate synthase: QBD29_00540.
3) N-(L-Arginino)succinate => L-Arginine + Fumarate. N-(L-Arginino)succinate <=> Fumarate + L-Arginine (R01086, EC 4.3.2.1). Catalysed by argininosuccinate lyase: argH (QBD29_16225).

[Citrate cycle, first carbon oxidation, oxaloacetate => 2-oxoglutarate (module M00010, complete in this genome)]
1) Oxaloacetate + Acetyl-CoA => Citrate. Citrate + CoA <=> Acetyl-CoA + H2O + Oxaloacetate (R00351, EC 2.3.3.1). Catalysed by citrate synthase: gltA (QBD29_10155).
2) Citrate => Isocitrate. Citrate <=> cis-Aconitate + H2O (R01325, EC 4.2.1.3). Catalysed by aconitate hydratase A / 2-methylisocitrate dehydratase: acnA (QBD29_08850). Then: Isocitrate <=> cis-Aconitate + H2O (R01900, EC 4.2.1.3). Catalysed by aconitate hydratase A / 2-methylisocitrate dehydratase: acnA. Alternatively: Citrate <=> Isocitrate (R01324, EC 4.2.1.3). Catalysed by aconitate hydratase A / 2-methylisocitrate dehydratase: acnA.
3) Isocitrate => 2-Oxoglutarate. Reaction R01899 then R00268 or R00267 or R00709.

[Proline biosynthesis, glutamate => proline (module M00015, complete in this genome)]
1) L-Glutamate => L-Glutamyl 5-phosphate. ATP + L-Glutamate <=> ADP + L-Glutamyl 5-phosphate (R00239, EC 2.7.2.11). Catalysed by glutamate 5-kinase: proB (QBD29_09220).
2) L-Glutamyl 5-phosphate => L-Glutamate 5-semialdehyde. Reaction R03313.
3) L-Glutamate 5-semialdehyde => (S)-1-Pyrroline-5-carboxylate. L-Glutamate 5-semialdehyde <=> (S)-1-Pyrroline-5-carboxylate + H2O (R03314). Non-enzymatic.
4) (S)-1-Pyrroline-5-carboxylate => L-Proline. L-Proline + NADP+ <=> (S)-1-Pyrroline-5-carboxylate + NADPH + H+ (R01251, EC 1.5.1.2). Catalysed by pyrroline-5-carboxylate reductase: proC (QBD29_06275).

[Histidine biosynthesis, PRPP => histidine (module M00026, partly present)]
1) 5-Phospho-alpha-D-ribose 1-diphosphate => 1-(5-Phospho-D-ribosyl)-ATP. 1-(5-Phospho-D-ribosyl)-ATP + Diphosphate <=> ATP + 5-Phospho-alpha-D-ribose 1-diphosphate (R01071, EC 2.4.2.17). Catalysed by ATP phosphoribosyltransferase: hisG (QBD29_14740).
2) 1-(5-Phospho-D-ribosyl)-ATP => Phosphoribosyl-AMP. Reaction R04035.
3) Phosphoribosyl-AMP => 5-(5-Phospho-D-ribosylaminoformimino)-1-(5-phosphoribosyl)-imidazole-4-carboxamide. Phosphoribosyl-AMP + H2O <=> 5-(5-Phospho-D-ribosylaminoformimino)-1-(5-phosphoribosyl)-imidazole-4-carboxamide (R04037, EC 3.5.4.19). Catalysed by phosphoribosyl-AMP cyclohydrolase: hisI (QBD29_09925).
4) 5-(5-Phospho-D-ribosylaminoformimino)-1-(5-phosphoribosyl)-imidazole-4-carboxamide <=> N-(5'-Phospho-D-1'-ribulosylformimino)-5-amino-1-(5''-phospho-D-ribosyl)-4-imidazolecarboxamide (R04640, EC 5.3.1.16). Catalysed by phosphoribosylformimino-5-aminoimidazole carboxamide ribotide isomerase: hisA (QBD29_08950).
5) N-(5'-Phospho-D-1'-ribulosylformimino)-5-amino-1-(5''-phospho-D-ribosyl)-4-imidazolecarboxamide => D-erythro-1-(Imidazol-4-yl)glycerol 3-phosphate. N-(5'-Phospho-D-1'-ribulosylformimino)-5-amino-1-(5''-phospho-D-ribosyl)-4-imidazolecarboxamide + L-Glutamine <=> D-erythro-1-(Imidazol-4-yl)glycerol 3-phosphate + 1-(5'-Phosphoribosyl)-5-amino-4-imidazolecarboxamide + L-Glutamate (R04558, EC 4.3.2.10). Catalysed by imidazole glycerol-phosphate synthase subunit HisF: hisF (QBD29_08935); imidazole glycerol-phosphate synthase subunit HisH: hisH (QBD29_08960).
6) D-erythro-1-(Imidazol-4-yl)glycerol 3-phosphate => 3-(Imidazol-4-yl)-2-oxopropyl phosphate. D-erythro-1-(Imidazol-4-yl)glycerol 3-phosphate <=> 3-(Imidazol-4-yl)-2-oxopropyl phosphate + H2O (R03457, EC 4.2.1.19). Catalysed by imidazoleglycerol-phosphate dehydratase: hisB (QBD29_08965).
7) 3-(Imidazol-4-yl)-2-oxopropyl phosphate => L-Histidinol phosphate. Reaction R03243.
8) L-Histidinol phosphate => L-Histidinol. Reaction R03013.
9) L-Histidinol => L-Histidinal. L-Histidinol + NAD+ <=> L-Histidinal + NADH + H+ (R03012, EC 1.1.1.23). Catalysed by histidinol dehydrogenase: hisD (QBD29_01870).
10) L-Histidinal => L-Histidine. L-Histidinal + H2O + NAD+ <=> L-Histidine + NADH + H+ (R01163, EC 1.1.1.23). Catalysed by histidinol dehydrogenase: hisD.

[Isoleucine biosynthesis, pyruvate => 2-oxobutanoate (module M00535, partly present)]
1) Pyruvate => (R)-2-Methylmalate. Reaction R07399.
2) (R)-2-Methylmalate => 2-Methylmaleate. (R)-2-Methylmalate <=> 2-Methylmaleate + H2O (R03896, EC 4.2.1.35). Catalysed by 3-isopropylmalate/(R)-2-methylmalate dehydratase large subunit: leuC (QBD29_01930); 3-isopropylmalate/(R)-2-methylmalate dehydratase small subunit: leuD (QBD29_01925).
3) 2-Methylmaleate => D-erythro-3-Methylmalate. 2-Methylmaleate + H2O <=> D-erythro-3-Methylmalate (R03898, EC 4.2.1.35). Catalysed by 3-isopropylmalate/(R)-2-methylmalate dehydratase large subunit: leuC; 3-isopropylmalate/(R)-2-methylmalate dehydratase small subunit: leuD.
4) D-erythro-3-Methylmalate => 2-Oxobutanoate. 2-Oxobutanoate + CO2 + NADH + H+ <=> D-erythro-3-Methylmalate + NAD+ (R00994, EC 1.1.1.85). Catalysed by 3-isopropylmalate dehydrogenase: leuB (QBD29_01900).

[Serine biosynthesis, glycerate-3P => serine (module M00020, partly present)]
1) 3-Phospho-D-glycerate <=> 3-Phosphonooxypyruvate. 3-Phospho-D-glycerate + NAD+ <=> 3-Phosphonooxypyruvate + NADH + H+ (R01513, EC 1.1.1.95). Catalysed by D-3-phosphoglycerate dehydrogenase / 2-oxoglutarate reductase: serA (QBD29_02400).
2) 3-Phosphonooxypyruvate <=> O-Phospho-L-serine. Reaction R04173.
3) O-Phospho-L-serine => L-Serine. O-Phospho-L-serine + H2O <=> L-Serine + Orthophosphate (R00582, EC 3.1.3.3). Catalysed by phosphoserine phosphatase: serB (QBD29_02410).

[Further reactions]
L-Homoserine => O-Succinyl-L-homoserine. Succinyl-CoA + L-Homoserine <=> CoA + O-Succinyl-L-homoserine (R01777, EC 2.3.1.46). Catalysed by homoserine O-succinyltransferase/O-acetyltransferase: metA (QBD29_11095).
L-Homocysteine => L-Methionine. 5-Methyltetrahydrofolate + L-Homocysteine <=> Tetrahydrofolate + L-Methionine (R00946, EC 2.1.1.13). Catalysed by 5-methyltetrahydrofolate--homocysteine methyltransferase: bmt (QBD29_11425).
N-Acetyl-L-citrulline => L-Citrulline. N-Acetyl-L-citrulline + H2O <=> Acetate + L-Citrulline (R09107, EC 3.5.1.16). Catalysed by acetylornithine deacetylase: argE.
L-Threonine => 2-Oxobutanoate. L-Threonine <=> 2-Oxobutanoate + Ammonia (R00996, EC 4.3.1.19). Catalysed by threonine dehydratase: QBD29_00485.
L-Methionine => S-Adenosyl-L-methionine. Orthophosphate + Diphosphate + S-Adenosyl-L-methionine <=> ATP + L-Methionine + H2O (R00177, EC 2.5.1.6). Catalysed by S-adenosylmethionine synthetase: metK (QBD29_15745).
L-Arginine => L-Ornithine + Urea. L-Arginine + H2O <=> L-Ornithine + Urea (R00551, EC 3.5.3.1). Catalysed by arginase: rocF (QBD29_15310).
O-Phospho-L-homoserine => L-Threonine. O-Phospho-L-homoserine + H2O <=> L-Threonine + Orthophosphate (R01466, EC 4.2.3.1). Catalysed by threonine synthase: thrC (QBD29_06220).
D-Fructose 1,6-bisphosphate <=> D-Glyceraldehyde 3-phosphate. D-Fructose 1,6-bisphosphate <=> Glycerone phosphate + D-Glyceraldehyde 3-phosphate (R01068, EC 4.1.2.13). Catalysed by fructose-bisphosphate aldolase, class I: QBD29_10590.
Phenylpyruvate => L-Phenylalanine. L-Phenylalanine + 2-Oxoglutarate <=> Phenylpyruvate + L-Glutamate (R00694, EC 2.6.1.1, 2.6.1.57). Catalysed by aspartate aminotransferase: QBD29_11720; aromatic-amino-acid transaminase: QBD29_02740.
3-(4-Hydroxyphenyl)pyruvate => L-Tyrosine. L-Tyrosine + 2-Oxoglutarate <=> 3-(4-Hydroxyphenyl)pyruvate + L-Glutamate (R00734, EC 2.6.1.1, 2.6.1.57). Catalysed by aspartate aminotransferase: QBD29_11720; aromatic-amino-acid transaminase: QBD29_02740.
Prephenate => L-Arogenate. Oxaloacetate + L-Arogenate <=> L-Aspartate + Prephenate (R01731, EC 2.6.1.57). Catalysed by aromatic-amino-acid transaminase: QBD29_02740.
L-Serine => O-Acetyl-L-serine. L-Serine + Acetyl-CoA <=> O-Acetyl-L-serine + CoA (R00586, EC 2.3.1.30). Catalysed by serine O-acetyltransferase: cysE (QBD29_11985).
D-Ribose 5-phosphate => 5-Phospho-alpha-D-ribose 1-diphosphate. ATP + D-Ribose 5-phosphate <=> AMP + 5-Phospho-alpha-D-ribose 1-diphosphate (R01049, EC 2.7.6.1). Catalysed by ribose-phosphate pyrophosphokinase: QBD29_04305.
N6-(L-1,3-Dicarboxypropyl)-L-lysine => L-Lysine. N6-(L-1,3-Dicarboxypropyl)-L-lysine + NAD+ + H2O <=> L-Lysine + 2-Oxoglutarate + NADH + H+ (R00715, EC 1.5.1.7). Catalysed by saccharopine dehydrogenase (NAD+, L-lysine forming): QBD29_07465.
Pyruvate => Oxaloacetate. ATP + Pyruvate + HCO3- <=> ADP + Orthophosphate + Oxaloacetate (R00344, EC 6.4.1.1). Catalysed by pyruvate carboxylase: pyc (QBD29_05975).
3-Methyl-2-oxobutanoic acid => alpha-Isopropylmalate. alpha-Isopropylmalate + CoA <=> Acetyl-CoA + 3-Methyl-2-oxobutanoic acid + H2O (R01213, EC 2.3.3.13). Catalysed by 2-isopropylmalate synthase: cimA (QBD29_12320).
alpha-Isopropylmalate => (2R,3S)-3-Isopropylmalate. (2R,3S)-3-Isopropylmalate <=> alpha-Isopropylmalate (R10170, EC 4.2.1.33). Catalysed by 3-isopropylmalate/(R)-2-methylmalate dehydratase large subunit: leuC; 3-isopropylmalate/(R)-2-methylmalate dehydratase small subunit: leuD.
(2R,3S)-3-Isopropylmalate => 4-Methyl-2-oxopentanoate. (2R,3S)-3-Isopropylmalate + NAD+ <=> 4-Methyl-2-oxopentanoate + CO2 + NADH + H+ (R10052, EC 1.1.1.85). Catalysed by 3-isopropylmalate dehydrogenase: leuB.
L-Aspartate <=> Oxaloacetate. L-Aspartate + 2-Oxoglutarate <=> Oxaloacetate + L-Glutamate (R00355, EC 2.6.1.1). Catalysed by aspartate aminotransferase: QBD29_11720.
L-Aspartate => L-Asparagine. ATP + L-Aspartate + L-Glutamine + H2O <=> AMP + Diphosphate + L-Asparagine + L-Glutamate (R00578, EC 6.3.5.4). Catalysed by asparagine synthase (glutamine-hydrolysing): asnB (QBD29_01560), asnB (QBD29_06610).
L-Glutamate => L-Glutamine. ATP + L-Glutamate + Ammonia <=> ADP + Orthophosphate + L-Glutamine (R00253, EC 6.3.1.2). Catalysed by glutamine synthetase: QBD29_01045, glnT (QBD29_01410), QBD29_07830, QBD29_09035, glnA (QBD29_09745).
L-Glutamine => L-Glutamate. 2 L-Glutamate + NADP+ <=> L-Glutamine + 2-Oxoglutarate + NADPH + H+ (R00114, EC 1.4.1.13). Catalysed by glutamate synthase (NADPH) large chain: gltB (QBD29_01685).
Glycine <=> L-Serine. 5,10-Methylenetetrahydrofolate + Glycine + H2O <=> Tetrahydrofolate + L-Serine (R00945, EC 2.1.2.1). Catalysed by glycine hydroxymethyltransferase: QBD29_04145.
L-Serine => Pyruvate. L-Serine <=> Pyruvate + Ammonia (R00220, EC 4.3.1.19). Catalysed by threonine dehydratase: QBD29_00485.
(S)-1-Pyrroline-5-carboxylate => L-Proline. L-Proline + NAD+ <=> (S)-1-Pyrroline-5-carboxylate + NADH + H+ (R01248, EC 1.5.1.2). Catalysed by pyrroline-5-carboxylate reductase: proC.
L-Histidinol => L-Histidine. L-Histidinol + 2 NAD+ + H2O <=> L-Histidine + 2 NADH + 2 H+ (R01158, EC 1.1.1.23). Catalysed by histidinol dehydrogenase: hisD.
L-Leucine <=> 4-Methyl-2-oxopentanoate. L-Leucine + 2-Oxoglutarate <=> 4-Methyl-2-oxopentanoate + L-Glutamate (R01090, EC 2.6.1.42). Catalysed by branched-chain amino acid aminotransferase: QBD29_04840.

[Modules complete in this genome]
Valine/isoleucine biosynthesis, pyruvate => valine / 2-oxobutanoate => isoleucine (M00019)
Cysteine biosynthesis, serine => cysteine (M00021)
Shikimate pathway, phosphoenolpyruvate + erythrose-4P => chorismate (M00022)
Tryptophan biosynthesis, chorismate => tryptophan (M00023)
Phenylalanine biosynthesis, chorismate => phenylpyruvate => phenylalanine (M00024)
Ornithine biosynthesis, glutamate => ornithine (M00028)
Citrate cycle, first carbon oxidation, oxaloacetate => 2-oxoglutarate (M00010)
Glycolysis, core module involving three-carbon compounds (M00002)
PRPP biosynthesis, ribose-5P => PRPP (M00005)
Pentose phosphate pathway, non-oxidative phase, fructose-6P => ribose-5P (M00007)
Proline biosynthesis, glutamate => proline (M00015)
Lysine biosynthesis, succinyl-DAP pathway, aspartate => lysine (M00016)
Isoleucine biosynthesis, threonine => 2-oxobutanoate => isoleucine (M00570)
Leucine biosynthesis, 2-oxoisovalerate => 2-oxoisocaproate (M00432)
Arginine biosynthesis, ornithine => arginine (M00844)
